One subsystem of AGORA2 Lactobacillus paracasei BD II, a genome-scale metabolic model of Lactobacillus paracasei BD II, version 2.01: 5 reactions and 9 genes.
Reactions are grouped by the subsystem they have in other AGORA2 strains.

1. Ferroxidase, EC 1.16.3.1
   4 Fe2+ + 4 proton + O2 => 4 Fe3+ + 2 Water  (cytoplasm)
   Genes: LCBD_RS00365

2. GTP diphosphokinase, EC 2.7.6.5
   ATP + GTP => AMP + Guanosine 3-diphosphate 5-triphosphate + proton  (cytoplasm)
   Genes: LCBD_RS08520 or WP_003564145.1 or WP_003598823.1 or LCBD_RS04960

3. Riboflavin Kinase, EC 2.7.1.26
   ATP + Riboflavin => ADP + FMN + proton  (cytoplasm)
   Genes: 998820.3.1752_17_19.peg

4. FMN Adenylyltransferase, EC 2.7.7.2
   ATP + FMN + proton => Flavin adenine dinucleotide oxidized + Diphosphate  (cytoplasm)
   Genes: 998820.3.1752_17_19.peg

5. FMN reductase, EC 1.5.1.29
   FMN + proton + Nicotinamide adenine dinucleotide - reduced => Reduced FMN + Nicotinamide adenine dinucleotide  (cytoplasm)
   Genes: WP_012491482.1 or WP_010010565.1 or WP_003593246.1

Subsystem: Vitamin B2 metabolism